UDP-N-acetylmuramoyl-pentapeptide biosynthesis I (meso-diaminopimelate containing) in an organism or community that the file does not name
Subsystem of bin_006 (David-Lee86/min-com-choc), a genome-scale metabolic model of an organism or community that the file does not name. It holds 8 reactions and 13 genes.

1. L-Glutamate racemase (GLUTRACE-RXN)
   L-glutamate => D-glutamate  (cytosol)
   Genes: bin_006_contig45_90712_91563_+

2. UDP-N-acetylmuramoyl-L-alanine:D-glutamate ligase(ADP-forming) (UDP-NACMURALA-GLU-LIG-RXN)
   UDP-N-acetyl-α-D-muramoyl-L-alanine + D-glutamate + ATP => UDP-N-acetyl-α-D-muramoyl-L-alanyl-D-glutamate + phosphate + ADP + H+  (cytosol)
   Genes: (bin_006_contig64_321512_322231_+) or (bin_006_contig64_322197_322508_+)

3. UDP-N-acetylmuramoyl-L-alanyl-D-glutamate:meso-2,6- (UDP-NACMURALGLDAPLIG-RXN)
   UDP-N-acetyl-α-D-muramoyl-L-alanyl-D-glutamate + meso-diaminopimelate + ATP => H+ + UDP-N-acetyl-α-D-muramoyl-L-alanyl-γ-D-glutamyl-meso-2,6-diaminopimelate + phosphate + ADP  (cytosol)
   Genes: (bin_006_contig64_318201_318755_+) or (bin_006_contig64_317341_318177_+)

4. UDP-N-acetylmuramoyl-L-alanyl-D-glutamyl-meso-2,6-diaminopimelate ligase (UDP-NACMURALGLDAPAALIG-RXN)
   UDP-N-acetyl-α-D-muramoyl-L-alanyl-γ-D-glutamyl-meso-2,6-diaminopimelate + D-alanyl-D-alanine + ATP => H+ + UDP-N-acetyl-α-D-muramoyl-L-alanyl-γ-D-glutamyl-meso-2,6-diaminopimeloyl-D-alanyl-D-alanine + phosphate + ADP  (cytosol)
   Genes: bin_006_contig64_318752_320116_+

5. D-AlanineD-Alanine ligase (ADP-forming) (DALADALALIG-RXN)
   2 D-alanine + ATP => H+ + D-alanyl-D-alanine + phosphate + ADP  (cytosol)
   Genes: (bin_006_contig64_194855_195955_-) or (bin_006_contig64_326473_326631_+)

6. Phosphoenolpyruvate:UDP-N-acetyl-D-glucosamine (UDPNACETYLGLUCOSAMENOLPYRTRANS-RXN)
   UDP-N-acetyl-α-D-glucosamine + phosphoenolpyruvate => UDP-N-acetyl-α-D-glucosamine-enolpyruvate + phosphate  (cytosol)
   Genes: bin_006_contig63_85215_86495_+

7. UDP-N-acetylmuramate:NADP+ oxidoreductase (UDPNACETYLMURAMATEDEHYDROG-RXN)
   H+ + NADPH + UDP-N-acetyl-α-D-glucosamine-enolpyruvate => NADP+ + UDP-N-acetyl-α-D-muramate  (cytosol)
   Genes: bin_006_contig47_35926_36411_-

8. UDP-N-acetylmuramate:L-alanine ligase (ADP-forming) (UDP-NACMUR-ALA-LIG-RXN)
   L-alanine + UDP-N-acetyl-α-D-muramate + ATP => H+ + UDP-N-acetyl-α-D-muramoyl-L-alanine + phosphate + ADP  (cytosol)
   Genes: (bin_006_contig64_325899_326336_+) or (bin_006_contig64_324863_325603_+) or (bin_006_contig64_325705_325878_+)